# Microbial metabolism in diverse environments - Providencia heimbachae (part 1 of 2)
KEGG pathway phei01120
Organism: Providencia heimbachae (Prokaryotes > Bacteria > Enterobacteria > Providencia)
Projected from a reference pathway through KEGG orthologs, so not all of it need apply to this organism.
Class: Pathway map

[Pentose phosphate pathway (Pentose phosphate cycle) (module M00004, complete in this genome)]
Step 1: beta-D-Glucose 6-phosphate <=> D-Glucono-1,5-lactone 6-phosphate. beta-D-Glucose 6-phosphate + NADP+ <=> D-Glucono-1,5-lactone 6-phosphate + NADPH + H+ (R02736, EC 1.1.1.363, 1.1.1.49). Catalysed by glucose-6-phosphate 1-dehydrogenase: zwf (NCTC12003_02163). Alternatively: beta-D-Glucose 6-phosphate + NAD+ <=> D-Glucono-1,5-lactone 6-phosphate + NADH + H+ (R10907, EC 1.1.1.363). Catalysed by glucose-6-phosphate 1-dehydrogenase: zwf.
Step 2: D-Glucono-1,5-lactone 6-phosphate <=> 6-Phospho-D-gluconate. D-Glucono-1,5-lactone 6-phosphate + H2O <=> 6-Phospho-D-gluconate (R02035, EC 3.1.1.31). Catalysed by 6-phosphogluconolactonase: pgl (NCTC12003_02901).
Step 3: 6-Phospho-D-gluconate <=> D-Ribulose 5-phosphate. 6-Phospho-D-gluconate + NADP+ <=> D-Ribulose 5-phosphate + CO2 + NADPH + H+ (R01528, EC 1.1.1.44). Catalysed by 6-phosphogluconate dehydrogenase: gnd (NCTC12003_02834). Alternatively: 6-Phospho-D-gluconate + NAD+ <=> D-Ribulose 5-phosphate + CO2 + NADH + H+ (R10221, EC 1.1.1.343). Catalysed by 6-phosphogluconate dehydrogenase: gnd.
Step 4: D-Ribulose 5-phosphate <=> D-Xylulose 5-phosphate (R01529, EC 5.1.3.1). Catalysed by ribulose-phosphate 3-epimerase: rpe (NCTC12003_00100).
Step 5: From the product of step 3: D-Ribulose 5-phosphate <=> D-Ribose 5-phosphate. D-Ribose 5-phosphate <=> D-Ribulose 5-phosphate (R01056, EC 5.3.1.6). Catalysed by ribose 5-phosphate isomerase A: rpiA (NCTC12003_01284); ribose 5-phosphate isomerase B: rpiB (NCTC12003_02383).
Step 6: D-Ribose 5-phosphate + D-Xylulose 5-phosphate <=> Sedoheptulose 7-phosphate + D-Glyceraldehyde 3-phosphate. Sedoheptulose 7-phosphate + D-Glyceraldehyde 3-phosphate <=> D-Ribose 5-phosphate + D-Xylulose 5-phosphate (R01641, EC 2.2.1.1). Catalysed by transketolase: tktA_1 (NCTC12003_00793), tktA_2 (NCTC12003_02384).
Step 7: Sedoheptulose 7-phosphate + D-Glyceraldehyde 3-phosphate <=> D-Erythrose 4-phosphate + D-Fructose 6-phosphate (R08575, EC 2.2.1.2). Catalysed by transaldolase: tal (NCTC12003_00679).
Step 8: D-Erythrose 4-phosphate + D-Xylulose 5-phosphate <=> D-Fructose 6-phosphate + D-Glyceraldehyde 3-phosphate. D-Fructose 6-phosphate + D-Glyceraldehyde 3-phosphate <=> D-Erythrose 4-phosphate + D-Xylulose 5-phosphate (R01067, EC 2.2.1.1). Catalysed by transketolase: tktA_1, tktA_2.
Step 9: D-Fructose 6-phosphate <=> alpha-D-Glucose 6-phosphate. alpha-D-Glucose 6-phosphate <=> D-Fructose 6-phosphate (R13199, EC 5.3.1.9). Catalysed by glucose-6-phosphate isomerase: pgi (NCTC12003_00439).
Step 10: alpha-D-Glucose 6-phosphate <=> beta-D-Glucose 6-phosphate (R02739, EC 5.1.3.15, 5.3.1.9). Catalysed by glucose-6-phosphate 1-epimerase: yeaD (NCTC12003_01879); glucose-6-phosphate isomerase: pgi.

[Phenylacetate degradation, phenylaxetate => acetyl-CoA/succinyl-CoA (module M00878, complete in this genome)]
Step 1: Phenylacetic acid <=> Phenylacetyl-CoA. ATP + Phenylacetic acid + CoA <=> AMP + Diphosphate + Phenylacetyl-CoA (R02539, EC 6.2.1.30). Catalysed by phenylacetate-CoA ligase: paaK (NCTC12003_00245).
Step 2: Phenylacetyl-CoA <=> 2-(1,2-Epoxy-1,2-dihydrophenyl)acetyl-CoA. Phenylacetyl-CoA + Oxygen + NADPH + H+ <=> 2-(1,2-Epoxy-1,2-dihydrophenyl)acetyl-CoA + H2O + NADP+ (R09838, EC 1.14.13.149). Catalysed by ring-1,2-phenylacetyl-CoA epoxidase subunit PaaA: paaA (NCTC12003_00255); ring-1,2-phenylacetyl-CoA epoxidase subunit PaaB: NCTC12003_00254; ring-1,2-phenylacetyl-CoA epoxidase subunit PaaC: paaC (NCTC12003_00253); ring-1,2-phenylacetyl-CoA epoxidase subunit PaaD: NCTC12003_00252; ring-1,2-phenylacetyl-CoA epoxidase subunit PaaE: hmp_1 (NCTC12003_00251).
Step 3: 2-(1,2-Epoxy-1,2-dihydrophenyl)acetyl-CoA <=> 2-Oxepin-2(3H)-ylideneacetyl-CoA (R09837, EC 5.3.3.18). Catalysed by 2-(1,2-epoxy-1,2-dihydrophenyl)acetyl-CoA isomerase: echA8_1 (NCTC12003_00249).
Step 4: 2-Oxepin-2(3H)-ylideneacetyl-CoA <=> 3-Oxo-5,6-dehydrosuberyl-CoA semialdehyde. 2-Oxepin-2(3H)-ylideneacetyl-CoA + H2O <=> 3-Oxo-5,6-dehydrosuberyl-CoA semialdehyde (R09836, EC 3.3.2.12). Catalysed by oxepin-CoA hydrolase / 3-oxo-5,6-dehydrosuberyl-CoA semialdehyde dehydrogenase: boxD (NCTC12003_00256).
Step 5: 3-Oxo-5,6-dehydrosuberyl-CoA semialdehyde <=> 3-Oxo-5,6-dehydrosuberyl-CoA. 3-Oxo-5,6-dehydrosuberyl-CoA semialdehyde + NADP+ + H2O <=> 3-Oxo-5,6-dehydrosuberyl-CoA + NADPH + H+ (R09820, EC 1.2.1.91). Catalysed by oxepin-CoA hydrolase / 3-oxo-5,6-dehydrosuberyl-CoA semialdehyde dehydrogenase: boxD.
Step 6: 3-Oxo-5,6-dehydrosuberyl-CoA <=> 5-Carboxy-2-pentenoyl-CoA. 3-Oxo-5,6-dehydrosuberyl-CoA + CoA <=> 5-Carboxy-2-pentenoyl-CoA + Acetyl-CoA (R09839, EC 2.3.1.223). Catalysed by 3-oxo-5,6-didehydrosuberyl-CoA/3-oxoadipyl-CoA thiolase: paaJ (NCTC12003_00246); 2-(1,2-epoxy-1,2-dihydrophenyl)acetyl-CoA isomerase: echA8_1.
Step 7: 5-Carboxy-2-pentenoyl-CoA <=> (3S)-3-Hydroxyadipyl-CoA. 5-Carboxy-2-pentenoyl-CoA + H2O <=> (3S)-3-Hydroxyadipyl-CoA (R06942, EC 4.2.1.17). Catalysed by enoyl-CoA hydratase: echA8_2 (NCTC12003_00250); 3-hydroxyacyl-CoA dehydrogenase / enoyl-CoA hydratase / 3-hydroxybutyryl-CoA epimerase: fadJ (NCTC12003_01506); 3-hydroxyacyl-CoA dehydrogenase / enoyl-CoA hydratase / 3-hydroxybutyryl-CoA epimerase / enoyl-CoA isomerase: fadB (NCTC12003_00591).
Step 8: (3S)-3-Hydroxyadipyl-CoA <=> 3-Oxoadipyl-CoA. (3S)-3-Hydroxyadipyl-CoA + NAD+ <=> 3-Oxoadipyl-CoA + NADH + H+ (R06941, EC 1.1.1.157, 1.1.1.35). Catalysed by 3-hydroxybutyryl-CoA dehydrogenase: paaH (NCTC12003_00248); 3-hydroxyacyl-CoA dehydrogenase / enoyl-CoA hydratase / 3-hydroxybutyryl-CoA epimerase: fadJ; 3-hydroxyacyl-CoA dehydrogenase / enoyl-CoA hydratase / 3-hydroxybutyryl-CoA epimerase / enoyl-CoA isomerase: fadB.
Step 9: 3-Oxoadipyl-CoA <=> Succinyl-CoA. Succinyl-CoA + Acetyl-CoA <=> CoA + 3-Oxoadipyl-CoA (R00829, EC 2.3.1.16, 2.3.1.174). Catalysed by acetyl-CoA acyltransferase: fadA (NCTC12003_00590), fadI (NCTC12003_01505); 3-oxo-5,6-didehydrosuberyl-CoA/3-oxoadipyl-CoA thiolase: paaJ.

[Methylcitrate cycle (module M00982, complete in this genome)]
Step 1: Oxaloacetate + Propanoyl-CoA <=> 2-Methylcitrate. 2-Methylcitrate + CoA <=> Propanoyl-CoA + Oxaloacetate + H2O (R00931, EC 2.3.3.5). Catalysed by 2-methylcitrate synthase: prpC (NCTC12003_01323).
Step 2: 2-Methylcitrate <=> 2-Methyl-trans-aconitate. Reaction R11263. No gene is listed for this step.
Step 3: 2-Methyl-trans-aconitate <=> (Z)-But-2-ene-1,2,3-tricarboxylate. Reaction R11264. No gene is listed for this step.
Alternative to steps 2-3: 2-Methylcitrate <=> (Z)-But-2-ene-1,2,3-tricarboxylate. 2-Methylcitrate <=> (Z)-But-2-ene-1,2,3-tricarboxylate + H2O (R04424, EC 4.2.1.79). Catalysed by 2-methylcitrate dehydratase: prpD (NCTC12003_01322).
Step 4: (Z)-But-2-ene-1,2,3-tricarboxylate <=> (2S,3R)-3-Hydroxybutane-1,2,3-tricarboxylate. (2S,3R)-3-Hydroxybutane-1,2,3-tricarboxylate <=> (Z)-But-2-ene-1,2,3-tricarboxylate + H2O (R04425, EC 4.2.1.99). Catalysed by aconitate hydratase 2 / 2-methylisocitrate dehydratase: acnB (NCTC12003_01272); aconitate hydratase A / 2-methylisocitrate dehydratase: acnA (NCTC12003_01935).
Step 5: (2S,3R)-3-Hydroxybutane-1,2,3-tricarboxylate <=> Succinate. (2S,3R)-3-Hydroxybutane-1,2,3-tricarboxylate <=> Pyruvate + Succinate (R00409, EC 4.1.3.30). Catalysed by isocitrate/methylisocitrate lyase: aceA (NCTC12003_00427); methylisocitrate lyase: prpB (NCTC12003_01324).
Step 6: Succinate <=> Fumarate. Quinone + Succinate <=> Hydroquinone + Fumarate (R02164, EC 1.3.5.1). Catalysed by succinate dehydrogenase flavoprotein subunit: sdhA (NCTC12003_02939); succinate dehydrogenase iron-sulfur subunit: sdhB (NCTC12003_02938); succinate dehydrogenase cytochrome b subunit: sdhC (NCTC12003_02941); succinate dehydrogenase membrane anchor subunit: sdhD (NCTC12003_02940); succinate dehydrogenase flavoprotein subunit: frdA (NCTC12003_03307); succinate dehydrogenase iron-sulfur subunit: frdB (NCTC12003_03308); succinate dehydrogenase subunit C: frdC (NCTC12003_03309); succinate dehydrogenase subunit D: frdD (NCTC12003_03310).
Step 7: Fumarate <=> (S)-Malate. (S)-Malate <=> Fumarate + H2O (R01082, EC 4.2.1.2). Catalysed by fumarate hydratase, class I: fumB (NCTC12003_03434); fumarate hydratase, class II: fumC (NCTC12003_01960).
Step 8: (S)-Malate <=> Oxaloacetate. (S)-Malate + NAD+ <=> Oxaloacetate + NADH + H+ (R00342, EC 1.1.1.37). Catalysed by malate dehydrogenase: mdh (NCTC12003_03643). Alternatively: (S)-Malate + Quinone <=> Oxaloacetate + Hydroquinone (R00361, EC 1.1.5.4). Catalysed by malate dehydrogenase (quinone): mqo (NCTC12003_03661).

[Homoprotocatechuate degradation, homoprotocatechuate => 2-oxohept-3-enedioate (module M00533, complete in this genome)]
Step 1: 3,4-Dihydroxyphenylacetate <=> 2-Hydroxy-5-carboxymethylmuconate semialdehyde. 3,4-Dihydroxyphenylacetate + Oxygen <=> 2-Hydroxy-5-carboxymethylmuconate semialdehyde (R03303, EC 1.13.11.15). Catalysed by 3,4-dihydroxyphenylacetate 2,3-dioxygenase: hpcB (NCTC12003_00824).
Step 2: 2-Hydroxy-5-carboxymethylmuconate semialdehyde <=> 5-Carboxymethyl-2-hydroxymuconate. 2-Hydroxy-5-carboxymethylmuconate semialdehyde + NAD+ + H2O <=> 5-Carboxymethyl-2-hydroxymuconate + NADH + H+ (R04418, EC 1.2.1.60). Catalysed by 5-carboxymethyl-2-hydroxymuconic-semialdehyde dehydrogenase: betB_1 (NCTC12003_00825).
Step 3: 5-Carboxymethyl-2-hydroxymuconate <=> 5-Carboxy-2-oxohept-3-enedioate (R04379, EC 5.3.3.10). Catalysed by 5-carboxymethyl-2-hydroxymuconate isomerase: hpcD (NCTC12003_00823).
Step 4: 5-Carboxy-2-oxohept-3-enedioate <=> 2-Hydroxyhepta-2,4-dienedioate. 5-Carboxy-2-oxohept-3-enedioate <=> 2-Hydroxyhepta-2,4-dienedioate + CO2 (R04380, EC 4.1.1.68). Catalysed by 5-oxopent-3-ene-1,2,5-tricarboxylate decarboxylase / 2-hydroxyhepta-2,4-diene-1,7-dioate isomerase: hpcE_1 (NCTC12003_00826), hpcE_2 (NCTC12003_00827).
Step 5: 2-Hydroxyhepta-2,4-dienedioate <=> 2-Oxohept-3-enedioate. 2-Oxohept-3-enedioate <=> 2-Hydroxyhepta-2,4-dienedioate (R04134, EC 5.3.3.-). Catalysed by 5-oxopent-3-ene-1,2,5-tricarboxylate decarboxylase / 2-hydroxyhepta-2,4-diene-1,7-dioate isomerase: hpcE_1, hpcE_2.

[Ascorbate degradation, ascorbate => D-xylulose-5P (module M00550, complete in this genome)]
Step 1: Ascorbate <=> L-Ascorbate 6-phosphate. Protein N(pi)-phospho-L-histidine + Ascorbate <=> Protein histidine + L-Ascorbate 6-phosphate (R07671, EC 2.7.1.194). Catalysed by ascorbate PTS system EIIA or EIIAB component: ulaC_1 (NCTC12003_00032), ulaC_2 (NCTC12003_02395); ascorbate PTS system EIIB component: ulaA_1 (NCTC12003_00033), ulaB (NCTC12003_02396); ascorbate PTS system EIIC component: ulaA_1 (NCTC12003_00033), ulaA_2 (NCTC12003_02397).
Step 2: L-Ascorbate 6-phosphate <=> 3-Dehydro-L-gulonate 6-phosphate. L-Ascorbate 6-phosphate + H2O <=> 3-Dehydro-L-gulonate 6-phosphate (R07677, EC 3.1.1.-). Catalysed by L-ascorbate 6-phosphate lactonase: ulaG (NCTC12003_00035).
Step 3: 3-Dehydro-L-gulonate 6-phosphate <=> L-Xylulose 5-phosphate. 3-Dehydro-L-gulonate 6-phosphate + H+ <=> L-Xylulose 5-phosphate + CO2 (R07125, EC 4.1.1.85). Catalysed by 3-dehydro-L-gulonate-6-phosphate decarboxylase: sgbH (NCTC12003_00031).
Step 4: L-Xylulose 5-phosphate <=> L-Ribulose 5-phosphate. L-Ribulose 5-phosphate <=> L-Xylulose 5-phosphate (R03244, EC 5.1.3.22). Catalysed by L-ribulose-5-phosphate 3-epimerase: ulaE (NCTC12003_03471).
Step 5: L-Ribulose 5-phosphate <=> D-Xylulose 5-phosphate (R05850, EC 5.1.3.4). Catalysed by L-ribulose-5-phosphate 4-epimerase: araD (NCTC12003_03465).

[Entner-Doudoroff pathway, glucose-6P => glyceraldehyde-3P + pyruvate (module M00008, complete in this genome)]
Step 1: beta-D-Glucose 6-phosphate <=> D-Glucono-1,5-lactone 6-phosphate. Reaction R02736 (zwf), as in step 1 of module M00004.
Step 2: D-Glucono-1,5-lactone 6-phosphate <=> 6-Phospho-D-gluconate. Reaction R02035 (pgl), as in step 2 of module M00004.
Step 3: 6-Phospho-D-gluconate <=> 2-Dehydro-3-deoxy-6-phospho-D-gluconate. 6-Phospho-D-gluconate <=> 2-Dehydro-3-deoxy-6-phospho-D-gluconate + H2O (R02036, EC 4.2.1.12). Catalysed by phosphogluconate dehydratase: ilvD_1 (NCTC12003_00430).
Step 4: 2-Dehydro-3-deoxy-6-phospho-D-gluconate <=> D-Glyceraldehyde 3-phosphate + Pyruvate (R05605, EC 4.1.2.14). Catalysed by 2-dehydro-3-deoxyphosphogluconate aldolase / (4S)-4-hydroxy-2-oxoglutarate aldolase: eda_1 (NCTC12003_00429), eda_2 (NCTC12003_02536).

[Assimilatory sulfate reduction, sulfate => H2S (module M00176, complete in this genome)]
Step 1: Sulfate <=> Adenylyl sulfate. ATP + Sulfate <=> Diphosphate + Adenylyl sulfate (R00529, EC 2.7.7.4). Catalysed by sulfate adenylyltransferase subunit 1: cysN (NCTC12003_00947); sulfate adenylyltransferase subunit 2: cysD (NCTC12003_00946).
Step 2: Adenylyl sulfate <=> 3'-Phosphoadenylyl sulfate. ATP + Adenylyl sulfate <=> ADP + 3'-Phosphoadenylyl sulfate (R00509, EC 2.7.1.25). Catalysed by adenylylsulfate kinase: cysC (NCTC12003_00948).
Step 3: 3'-Phosphoadenylyl sulfate <=> Sulfite. Thioredoxin + 3'-Phosphoadenylyl sulfate <=> Thioredoxin disulfide + Sulfite + Adenosine 3',5'-bisphosphate (R02021, EC 1.8.4.8). Catalysed by phosphoadenosine phosphosulfate reductase: cysH (NCTC12003_00944).
Step 4: Sulfite <=> Hydrogen sulfide. Hydrogen sulfide + 3 NADP+ + 3 H2O <=> Sulfite + 3 NADPH + 3 H+ (R00858, EC 1.8.1.2). Catalysed by sulfite reductase (NADPH) flavoprotein alpha-component: cysJ (NCTC12003_00942); sulfite reductase (NADPH) hemoprotein beta-component: cysI (NCTC12003_00943).

[Phosphate acetyltransferase-acetate kinase pathway, acetyl-CoA => acetate (module M00579, complete in this genome)]
Step 1: Acetyl-CoA <=> Acetyl phosphate. Acetyl-CoA + Orthophosphate <=> CoA + Acetyl phosphate (R00230, EC 2.3.1.8). Catalysed by phosphate acetyltransferase: pta (NCTC12003_01545); putative phosphotransacetylase: pduL (NCTC12003_03416).
Step 2: Acetyl phosphate <=> Acetate. ATP + Acetate <=> ADP + Acetyl phosphate (R00315, EC 2.7.2.1). Catalysed by acetate kinase: ackA (NCTC12003_01546).

[Reductive pentose phosphate cycle (Calvin cycle) (module M00165, partly present)]
Step 1: CO2 + D-Ribulose 1,5-bisphosphate <=> 3-Phospho-D-glycerate. Reaction R00024. No gene is listed for this step.
Step 2: 3-Phospho-D-glycerate <=> 3-Phospho-D-glyceroyl phosphate. ATP + 3-Phospho-D-glycerate <=> ADP + 3-Phospho-D-glyceroyl phosphate (R01512, EC 2.7.2.3). Catalysed by phosphoglycerate kinase: pgk (NCTC12003_00795).
Step 3: 3-Phospho-D-glyceroyl phosphate <=> D-Glyceraldehyde 3-phosphate. D-Glyceraldehyde 3-phosphate + Orthophosphate + NAD+ <=> 3-Phospho-D-glyceroyl phosphate + NADH + H+ (R01061, EC 1.2.1.12). Catalysed by glyceraldehyde 3-phosphate dehydrogenase (phosphorylating): gapA (NCTC12003_01880).
Step 4: D-Glyceraldehyde 3-phosphate <=> Glycerone phosphate (R01015, EC 5.3.1.1). Catalysed by triosephosphate isomerase (TIM): tpiA (NCTC12003_03858).
Step 5: D-Glyceraldehyde 3-phosphate + Glycerone phosphate <=> D-Fructose 1,6-bisphosphate. D-Fructose 1,6-bisphosphate <=> Glycerone phosphate + D-Glyceraldehyde 3-phosphate (R01068, EC 4.1.2.13). Catalysed by fructose-bisphosphate aldolase, class II: fbaA (NCTC12003_00796).
Step 6: D-Fructose 1,6-bisphosphate <=> D-Fructose 6-phosphate. D-Fructose 1,6-bisphosphate + H2O <=> D-Fructose 6-phosphate + Orthophosphate (R00762, EC 3.1.3.11). Catalysed by fructose-1,6-bisphosphatase II: glpX (NCTC12003_02503); fructose-1,6-bisphosphatase I: fbp (NCTC12003_03647).
Step 7: D-Fructose 6-phosphate + D-Glyceraldehyde 3-phosphate <=> D-Erythrose 4-phosphate + D-Xylulose 5-phosphate. Reaction R01067 (tktA_1, tktA_2), as in step 8 of module M00004.
Step 8: D-Erythrose 4-phosphate + Glycerone phosphate <=> Sedoheptulose 1,7-bisphosphate. Sedoheptulose 1,7-bisphosphate <=> Glycerone phosphate + D-Erythrose 4-phosphate (R01829, EC 4.1.2.13). Catalysed by fructose-bisphosphate aldolase, class II: fbaA.
Step 9: From the product of step 7: D-Erythrose 4-phosphate + D-Fructose 6-phosphate <=> Sedoheptulose 7-phosphate + D-Glyceraldehyde 3-phosphate. Reaction R08575 (tal), as in step 7 of module M00004.
Step 10: From the product of step 8: Sedoheptulose 1,7-bisphosphate <=> Sedoheptulose 7-phosphate. Reaction R01845. No gene is listed for this step.
Step 11: Sedoheptulose 7-phosphate + D-Glyceraldehyde 3-phosphate <=> D-Ribose 5-phosphate + D-Xylulose 5-phosphate. Reaction R01641 (tktA_1, tktA_2), as in step 6 of module M00004.
Step 12: D-Ribose 5-phosphate <=> D-Ribulose 5-phosphate. Reaction R01056 (rpiA, rpiB), as in step 5 of module M00004.
Step 13: From the product of step 11: D-Xylulose 5-phosphate <=> D-Ribulose 5-phosphate. Reaction R01529 (rpe), as in step 4 of module M00004.
Step 14: D-Ribulose 5-phosphate <=> D-Ribulose 1,5-bisphosphate. Reaction R01523. No gene is listed for this step.

[Reductive citrate cycle (Arnon-Buchanan cycle) (module M00173, partly present)]
Step 1: Acetyl-CoA <=> Pyruvate. Reaction R01196 or R10866. No gene is listed for this step.
Step 2: Pyruvate <=> Phosphoenolpyruvate. ATP + Pyruvate + H2O <=> AMP + Phosphoenolpyruvate + Orthophosphate (R00199, EC 2.7.9.2). Catalysed by pyruvate, water dikinase: ppsA (NCTC12003_02320).
Step 3: Phosphoenolpyruvate <=> Oxaloacetate. Orthophosphate + Oxaloacetate <=> H2O + Phosphoenolpyruvate + CO2 (R00345, EC 4.1.1.31). Catalysed by phosphoenolpyruvate carboxylase: ppc (NCTC12003_03837).
Step 4: Oxaloacetate <=> (S)-Malate. Reaction R00342 (mdh), as in step 8 of module M00982.
Step 5: (S)-Malate <=> Fumarate. Reaction R01082 (fumB, fumC), as in step 7 of module M00982.
Step 6: Fumarate <=> Succinate. Reaction R02164 (sdhA, sdhB, sdhC, sdhD, frdA, frdB, frdC, frdD), as in step 6 of module M00982.
Step 7: Succinate <=> Succinyl-CoA. ATP + Succinate + CoA <=> ADP + Orthophosphate + Succinyl-CoA (R00405, EC 6.2.1.5). Catalysed by succinyl-CoA synthetase alpha subunit: sucD (NCTC12003_02934); succinyl-CoA synthetase beta subunit: sucC (NCTC12003_02935).
Step 8: Succinyl-CoA <=> 2-Oxoglutarate. Reaction R01197. No gene is listed for this step.
Step 9: 2-Oxoglutarate <=> Isocitrate. Isocitrate + NADP+ <=> 2-Oxoglutarate + CO2 + NADPH + H+ (R00267, EC 1.1.1.42). Catalysed by isocitrate dehydrogenase: icd_1 (NCTC12003_01700).
Step 10: Isocitrate <=> cis-Aconitate. Isocitrate <=> cis-Aconitate + H2O (R01900, EC 4.2.1.3). Catalysed by aconitate hydratase: acnA; aconitate hydratase 2 / 2-methylisocitrate dehydratase: acnB.
Step 11: cis-Aconitate <=> Citrate. Citrate <=> cis-Aconitate + H2O (R01325, EC 4.2.1.3). Catalysed by aconitate hydratase: acnA; aconitate hydratase 2 / 2-methylisocitrate dehydratase: acnB.
Step 12: Citrate <=> (3S)-Citryl-CoA. Reaction R01322. No gene is listed for this step.
Step 13: (3S)-Citryl-CoA <=> Oxaloacetate + Acetyl-CoA. Reaction R00354. No gene is listed for this step.

[Formaldehyde assimilation, serine pathway (module M00346, partly present)]
Step 1: Glycine <=> L-Serine. 5,10-Methylenetetrahydrofolate + Glycine + H2O <=> Tetrahydrofolate + L-Serine (R00945, EC 2.1.2.1). Catalysed by glycine hydroxymethyltransferase: glyA (NCTC12003_01435).
Step 2: L-Serine <=> Hydroxypyruvate. Reaction R00588. No gene is listed for this step.
Step 3: Hydroxypyruvate <=> D-Glycerate. D-Glycerate + NAD+ <=> Hydroxypyruvate + NADH + H+ (R01388, EC 1.1.1.29, 1.1.1.81). Catalysed by glycerate dehydrogenase: hprA (NCTC12003_03525); glyoxylate/hydroxypyruvate/2-ketogluconate reductase: ghrB (NCTC12003_03476); glyoxylate/hydroxypyruvate reductase: ghrA (NCTC12003_02196).
Step 4: D-Glycerate <=> 2-Phospho-D-glycerate. D-Glycerate + ATP <=> 2-Phospho-D-glycerate + ADP (R08572, EC 2.7.1.165). Catalysed by glycerate 2-kinase: glxK_1 (NCTC12003_03326), glxK_2 (NCTC12003_03520).
Step 5: 2-Phospho-D-glycerate <=> Phosphoenolpyruvate. 2-Phospho-D-glycerate <=> Phosphoenolpyruvate + H2O (R00658, EC 4.2.1.11). Catalysed by enolase 1/2/3: eno (NCTC12003_01053).
Step 6: Phosphoenolpyruvate <=> Oxaloacetate. Reaction R00345 (ppc), as in step 3 of module M00173.
Step 7: Oxaloacetate <=> (S)-Malate. Reaction R00342 (mdh), as in step 8 of module M00982.
Step 8: (S)-Malate <=> L-Malyl-CoA. Reaction R01256. No gene is listed for this step.
Step 9: L-Malyl-CoA <=> Glyoxylate. Reaction R00473. No gene is listed for this step.
Step 10: Glyoxylate <=> Glycine. Reaction R00588. No gene is listed for this step.

[Galacturonate degradation, bacteria, galacturonate => pyruvate + glyceraldehyde-3P (module M00631, partly present)]
Step 1: D-Galacturonate <=> D-Tagaturonate. Reaction R01983. No gene is listed for this step.
Step 2: D-Tagaturonate <=> D-Altronate. D-Altronate + NAD+ <=> D-Tagaturonate + NADH + H+ (R02555, EC 1.1.1.58). Catalysed by tagaturonate reductase: uxaB (NCTC12003_02861).
Step 3: D-Altronate <=> 2-Dehydro-3-deoxy-D-gluconate. D-Altronate <=> 2-Dehydro-3-deoxy-D-gluconate + H2O (R01540, EC 4.2.1.7). Catalysed by altronate hydrolase: garD (NCTC12003_03458).
Step 4: 2-Dehydro-3-deoxy-D-gluconate <=> 2-Dehydro-3-deoxy-6-phospho-D-gluconate. ATP + 2-Dehydro-3-deoxy-D-gluconate <=> ADP + 2-Dehydro-3-deoxy-6-phospho-D-gluconate (R01541, EC 2.7.1.45). Catalysed by 2-dehydro-3-deoxygluconokinase: iolC_3 (NCTC12003_02535), ydjH (NCTC12003_03474).
Step 5: 2-Dehydro-3-deoxy-6-phospho-D-gluconate <=> Pyruvate + D-Glyceraldehyde 3-phosphate. Reaction R05605 (eda_1, eda_2), as in step 4 of module M00008.

[Dissimilatory nitrate reduction, nitrate => ammonia (module M00530, partly present)]
Step 1: Nitrate => Nitrite. Nitrite + Acceptor + H2O <=> Nitrate + Reduced acceptor (R00798, EC 1.7.99.-). Catalysed by nitrate reductase / nitrite oxidoreductase, alpha subunit: narG (NCTC12003_03529); nitrate reductase / nitrite oxidoreductase, beta subunit: narH (NCTC12003_03528); nitrate reductase gamma subunit: narI (NCTC12003_03526); nitrate reductase (cytochrome): napA (NCTC12003_01163); nitrate reductase (cytochrome), electron transfer subunit: napB (NCTC12003_01166). Alternatively: Nitrate + Hydroquinone <=> Nitrite + Quinone + H2O (R09497, EC 1.7.5.1). Catalysed by nitrate reductase / nitrite oxidoreductase, alpha subunit: narG; nitrate reductase / nitrite oxidoreductase, beta subunit: narH; nitrate reductase gamma subunit: narI. Alternatively: 2 Ferrocytochrome + Nitrate <=> 2 Ferricytochrome + Nitrite + H2O (R03071, EC 1.9.6.1). Catalysed by nitrate reductase (cytochrome): napA.
Step 2: Nitrite <=> Ammonia. Ammonia + 2 H2O + 6 Ferricytochrome c <=> Nitrite + 6 Ferrocytochrome c + 6 H+ (R05712, EC 1.7.2.2). Catalysed by nitrite reductase (cytochrome c-552): nrfA (NCTC12003_01160).

[Further reactions]
Acetyl-CoA <=> Malonyl-CoA. ATP + Acetyl-CoA + HCO3- <=> ADP + Orthophosphate + Malonyl-CoA (R00742, EC 6.4.1.2). Catalysed by acetyl-CoA carboxylase, biotin carboxylase subunit: accC_2 (NCTC12003_03260); acetyl-CoA carboxylase carboxyl transferase subunit alpha: accA_1 (NCTC12003_02097), accA_2 (NCTC12003_03040); acetyl-CoA carboxylase carboxyl transferase subunit beta: accD (NCTC12003_01534); acetyl-CoA carboxylase biotin carboxyl carrier protein: accB (NCTC12003_03259); acetyl-CoA/propionyl-CoA/long-chain acyl-CoA carboxylase, biotin carboxylase, biotin carboxyl carrier protein: accC_1 (NCTC12003_01599).
3-Hydroxypropionyl-CoA <=> Propenoyl-CoA. 3-Hydroxypropionyl-CoA <=> Propenoyl-CoA + H2O (R03045, EC 4.2.1.17). Catalysed by enoyl-CoA hydratase: echA8_2; 3-hydroxyacyl-CoA dehydrogenase / enoyl-CoA hydratase / 3-hydroxybutyryl-CoA epimerase: fadJ; 3-hydroxyacyl-CoA dehydrogenase / enoyl-CoA hydratase / 3-hydroxybutyryl-CoA epimerase / enoyl-CoA isomerase: fadB.
Propenoyl-CoA <=> Propanoyl-CoA. Propanoyl-CoA + NADP+ <=> Propenoyl-CoA + NADPH + H+ (R00919, EC 1.3.1.-). Catalysed by acrylyl-CoA reductase (NADPH): yhdH (NCTC12003_03257).
Propanoyl-CoA <=> (S)-Methylmalonyl-CoA. ATP + Propanoyl-CoA + HCO3- <=> ADP + Orthophosphate + (S)-Methylmalonyl-CoA (R01859, EC 6.4.1.3). Catalysed by acetyl-CoA/propionyl-CoA/long-chain acyl-CoA carboxylase, biotin carboxylase, biotin carboxyl carrier protein: accC_1.
Crotonoyl-CoA <=> (S)-3-Hydroxybutanoyl-CoA. (S)-3-Hydroxybutanoyl-CoA <=> Crotonoyl-CoA + H2O (R03026, EC 4.2.1.17). Catalysed by enoyl-CoA hydratase: echA8_2; 3-hydroxyacyl-CoA dehydrogenase / enoyl-CoA hydratase / 3-hydroxybutyryl-CoA epimerase: fadJ; 3-hydroxyacyl-CoA dehydrogenase / enoyl-CoA hydratase / 3-hydroxybutyryl-CoA epimerase / enoyl-CoA isomerase: fadB.
(S)-3-Hydroxybutanoyl-CoA <=> Acetoacetyl-CoA. (S)-3-Hydroxybutanoyl-CoA + NAD+ <=> Acetoacetyl-CoA + NADH + H+ (R01975, EC 1.1.1.35). Catalysed by 3-hydroxyacyl-CoA dehydrogenase / enoyl-CoA hydratase / 3-hydroxybutyryl-CoA epimerase: fadJ; 3-hydroxyacyl-CoA dehydrogenase / enoyl-CoA hydratase / 3-hydroxybutyryl-CoA epimerase / enoyl-CoA isomerase: fadB.
Acetoacetyl-CoA <=> Acetyl-CoA. 2 Acetyl-CoA <=> CoA + Acetoacetyl-CoA (R00238, EC 2.3.1.16). Catalysed by acetyl-CoA acyltransferase: fadA, fadI.
Acetaldehyde <=> Acetyl-CoA. Acetaldehyde + CoA + NAD+ <=> Acetyl-CoA + NADH + H+ (R00228, EC 1.2.1.10). Catalysed by acetaldehyde dehydrogenase (acetylating): adhE_3 (NCTC12003_03422); acetaldehyde dehydrogenase / alcohol dehydrogenase: adhE_1 (NCTC12003_01898).
Oxaloacetate + Acetyl-CoA <=> Citrate. Citrate + CoA <=> Acetyl-CoA + H2O + Oxaloacetate (R00351, EC 2.3.3.1, 2.3.3.5). Catalysed by citrate synthase: gltA (NCTC12003_02942); 2-methylcitrate synthase: prpC.
Isocitrate <=> Oxalosuccinate. Isocitrate + NADP+ <=> Oxalosuccinate + NADPH + H+ (R01899, EC 1.1.1.42). Catalysed by isocitrate dehydrogenase: icd_1.
Oxalosuccinate <=> 2-Oxoglutarate. Oxalosuccinate <=> 2-Oxoglutarate + CO2 (R00268, EC 1.1.1.42). Catalysed by isocitrate dehydrogenase: icd_1.
2-Oxoglutarate <=> L-Glutamate. L-Glutamate + NADP+ + H2O <=> 2-Oxoglutarate + Ammonia + NADPH + H+ (R00248, EC 1.4.1.13, 1.4.1.4). Catalysed by glutamate dehydrogenase (NADP+): gdhA (NCTC12003_00122); glutamate synthase (NADPH) small chain: gltD (NCTC12003_03217).
5-Oxopentanoate <=> Glutarate. 5-Oxopentanoate + NAD+ + H2O <=> Glutarate + NADH + H+ (R02401, EC 1.2.1.20). Catalysed by succinate-semialdehyde dehydrogenase / glutarate-semialdehyde dehydrogenase: gabD_1 (NCTC12003_00624), gabD_2 (NCTC12003_00821).
L-Lysine <=> D-Lysine (R00460, EC 5.1.1.10). Catalysed by amino-acid racemase: ygeA (NCTC12003_02254); amino-acid racemase: alr_2 (NCTC12003_01837).
(R)-2-Hydroxyglutarate <=> 2-Oxoglutarate (R13036, EC 1.1.-.-). Catalysed by (R)-2-hydroxyglutarate dehydrogenase: NCTC12003_02317.
Acetate <=> Acetyl-CoA. ATP + Acetate + CoA <=> AMP + Diphosphate + Acetyl-CoA (R00235, EC 6.2.1.1). Catalysed by acetyl-CoA synthetase: acs (NCTC12003_00090).
CO2 <=> Formate. CO2 + Hydrogen <=> Formate (R12754, EC 1.17.98.5). Catalysed by formate dehydrogenase (hydrogenase) / hydrogen-dependent carbon dioxide reductase: fdhF (NCTC12003_01142).
10-Formyltetrahydrofolate <=> 5,10-Methenyltetrahydrofolate. 5,10-Methenyltetrahydrofolate + H2O <=> 10-Formyltetrahydrofolate + H+ (R01655, EC 3.5.4.9). Catalysed by methylenetetrahydrofolate dehydrogenase (NADP+) / methenyltetrahydrofolate cyclohydrolase: folD (NCTC12003_01110).
5,10-Methenyltetrahydrofolate <=> 5,10-Methylenetetrahydrofolate. 5,10-Methylenetetrahydrofolate + NADP+ <=> 5,10-Methenyltetrahydrofolate + NADPH (R01220, EC 1.5.1.5). Catalysed by methylenetetrahydrofolate dehydrogenase (NADP+) / methenyltetrahydrofolate cyclohydrolase: folD.
5,10-Methylenetetrahydrofolate <=> 5-Methyltetrahydrofolate. 5-Methyltetrahydrofolate + NAD+ <=> 5,10-Methylenetetrahydrofolate + NADH + H+ (R07168, EC 1.5.1.54). Catalysed by methylenetetrahydrofolate reductase (NADH): metF (NCTC12003_03833).
Nicotinate <=> 6-Hydroxynicotinate. Nicotinate + H2O + 2 Ferricytochrome <=> 6-Hydroxynicotinate + 2 Ferrocytochrome + 2 H+ (R09473, EC 1.17.2.1). Catalysed by nicotinate dehydrogenase subunit A: iorA (NCTC12003_00963); nicotinate dehydrogenase subunit B: NCTC12003_00964.
Maleic acid <=> Fumarate (R01087, EC 5.2.1.1). Catalysed by maleate isomerase: NCTC12003_00498.
(2R)-3-Sulfolactate <=> 3-Sulfopyruvate. (2R)-3-Sulfolactate + NAD+ <=> 3-Sulfopyruvate + NADH + H+ (R07136, EC 1.1.1.37). Catalysed by malate dehydrogenase: mdh.
L-Aspartate <=> 4-Phospho-L-aspartate. ATP + L-Aspartate <=> ADP + 4-Phospho-L-aspartate (R00480, EC 2.7.2.4). Catalysed by aspartate kinase: lysC (NCTC12003_00438); bifunctional aspartokinase / homoserine dehydrogenase 1: thrA (NCTC12003_00664); bifunctional aspartokinase / homoserine dehydrogenase 2: metL (NCTC12003_03838).
4-Phospho-L-aspartate <=> L-Aspartate 4-semialdehyde. L-Aspartate 4-semialdehyde + Orthophosphate + NADP+ <=> 4-Phospho-L-aspartate + NADPH + H+ (R02291, EC 1.2.1.11). Catalysed by aspartate-semialdehyde dehydrogenase: asd (NCTC12003_00007).
3-Oxopropanoate <=> Acetyl-CoA. 3-Oxopropanoate + CoA + NAD+ <=> Acetyl-CoA + CO2 + NADH + H+ (R00705, EC 1.2.1.18, 1.2.1.27). Catalysed by malonate-semialdehyde dehydrogenase (acetylating) / methylmalonate-semialdehyde dehydrogenase: mmsA (NCTC12003_01186).
3-Oxopropanoate <=> Acetyl-CoA. 3-Oxopropanoate + CoA + NADP+ <=> Acetyl-CoA + CO2 + NADPH + H+ (R00706, EC 1.2.1.18). Catalysed by malonate-semialdehyde dehydrogenase (acetylating) / methylmalonate-semialdehyde dehydrogenase: mmsA.
D-Fructose 6-phosphate <=> D-Fructose 1,6-bisphosphate. ATP + D-Fructose 6-phosphate <=> ADP + D-Fructose 1,6-bisphosphate (R00756, EC 2.7.1.11). Catalysed by 6-phosphofructokinase 1: pfkA (NCTC12003_03862).
Oxaloacetate <=> Phosphoenolpyruvate. ATP + Oxaloacetate <=> ADP + Phosphoenolpyruvate + CO2 (R00341, EC 4.1.1.49). Catalysed by phosphoenolpyruvate carboxykinase (ATP): pckA (NCTC12003_00114).
(S)-Malate <=> Pyruvate + CO2. (S)-Malate + NADP+ <=> Pyruvate + CO2 + NADPH + H+ (R00216, EC 1.1.1.40). Catalysed by malate dehydrogenase (oxaloacetate-decarboxylating)(NADP+): maeB (NCTC12003_01826).
Ethylene glycol <=> Glycolaldehyde. Ethylene glycol + NAD+ <=> Glycolaldehyde + NADH + H+ (R01781, EC 1.1.1.77). Catalysed by lactaldehyde reductase: fucO (NCTC12003_02670).
